Pyrimidine synthesis in Streptococcus agalactiae GB00018
Subsystem of AGORA2 Streptococcus agalactiae GB00018, a genome-scale metabolic model of Streptococcus agalactiae GB00018, version 2.01. It holds 22 reactions and 21 genes.

1. Carbamoyl-Phosphate Synthase (Glutamine-Hydrolysing) (CBPS), EC 6.3.5.5
   2 ATP + L-glutamine + H2O + Bicarbonate => 2 ADP + Carbamoyl phosphate + L-glutamate + 2 H+ + phosphate  (cytosol)
   Genes: 1154895.3.1883_1.peg or 1154895.3.1884_4.peg or 1154895.3.855_4.peg or 1154895.3.856_1.peg

2. aspartate carbamoyltransferase (ASPCT), EC 2.1.3.2
   L-aspartate + Carbamoyl phosphate => N-Carbamoyl-L-aspartate + H+ + phosphate  (cytosol)
   Genes: 1154895.3.1885_5.peg

3. Dihydroorotase (DHORTS), EC 3.5.2.3
   (S)-dihydroorotate + H2O <=> N-Carbamoyl-L-aspartate + H+  (cytosol)
   Genes: 1154895.3.1188_6.peg or 1154895.3.1864_6.peg or 1154895.3.1886_6.peg

4. CTP Synthase (Glutamine) (CTPS2), EC 6.3.4.2
   ATP + L-glutamine + H2O + UTP => ADP + CTP + L-glutamate + 2 H+ + phosphate  (cytosol)
   Genes: 1154895.3.446_19.peg

5. Fumarate dependent DHORD (DHORDfum), EC 1.3.98.1
   (S)-dihydroorotate + Fumarate => Orotate + Succinate  (cytosol)
   Genes: 1154895.3.381_9.peg

6. Orotidine-5-phosphate pyrophosphate phosphoribosyltransferase (OROTPT), EC 2.4.2.10
   Orotate + 5-Phospho-alpha-D-ribose 1-diphosphate => Orotidine 5-phosphate + Diphosphate  (cytosol)
   Genes: 1154895.3.1887_13.peg

7. Orotidine-5-Phosphate Decarboxylase (OMPDC), EC 4.1.1.23
   H+ + Orotidine 5-phosphate => CO2 + UMP  (cytosol)
   Genes: 1154895.3.1888_14.peg

8. Uridine Kinase (ATP:Uridine) (URIK1), EC 2.7.1.213, 2.7.1.48
   ATP + Uridine => ADP + H+ + UMP  (cytosol)
   Genes: SAG0304_RS111615 or udk [WP_001227823.1]

9. cytidine kinase (dCTP:Cytidine) (URIK10), EC 2.7.1.48
   Cytidine + dCTP => CMP + dCDP + H+  (cytosol)
   Genes: SAG0304_RS111615

10. cytidine kinase (dUTP:Cytidine) (URIK11), EC 2.7.1.48
   Cytidine + dUTP => CMP + dUDP + H+  (cytosol)
   Genes: SAG0304_RS111615

11. cytidine kinase (dATP:Cytidine) (URIK12), EC 2.7.1.48
   Cytidine + dATP => CMP + dADP + H+  (cytosol)
   Genes: SAG0304_RS111615

12. cytidine kinase (dGTP:Cytidine) (URIK13), EC 2.7.1.48
   Cytidine + dGTP => CMP + dGDP + H+  (cytosol)
   Genes: SAG0304_RS111615

13. cytidine kinase (dTTP:Cytidine) (URIK14), EC 2.7.1.48
   Cytidine + dTTP => CMP + dTDP + H+  (cytosol)
   Genes: SAG0304_RS111615

14. uridine kinase (GTP:Uridine) (URIK2), EC 2.7.1.48
   GTP + Uridine => GDP + H+ + UMP  (cytosol)
   Genes: SAG0304_RS111615 or udk [WP_001227823.1]

15. uridine kinase (ITP:Uridine) (URIK3), EC 2.7.1.48
   ITP(3-) + Uridine => H+ + IDP(3-) + UMP  (cytosol)
   Genes: SAG0304_RS111615 or udk [WP_001227823.1]

16. uridine kinase (UTP:Uridine) (URIK4), EC 2.7.1.48
   Uridine + UTP => H+ + UDP + UMP  (cytosol)
   Genes: SAG0304_RS111615

17. uridine kinase (dCTP:Uridine) (URIK5), EC 2.7.1.48
   dCTP + Uridine => dCDP + H+ + UMP  (cytosol)
   Genes: SAG0304_RS111615

18. uridine kinase (dUTP:Uridine) (URIK6), EC 2.7.1.48
   dUTP + Uridine => dUDP + H+ + UMP  (cytosol)
   Genes: SAG0304_RS111615

19. uridine kinase (dATP:Uridine) (URIK7), EC 2.7.1.48
   dATP + Uridine => dADP + H+ + UMP  (cytosol)
   Genes: SAG0304_RS111615

20. uridine kinase (dGTP:Uridine) (URIK8), EC 2.7.1.48
   dGTP + Uridine => dGDP + H+ + UMP  (cytosol)
   Genes: SAG0304_RS111615

21. uridine kinase (dTTP:Uridine) (URIK9), EC 2.7.1.48
   dTTP + Uridine => dTDP + H+ + UMP  (cytosol)
   Genes: SAG0304_RS111615

22. yUMP synthetase (YUMPS), EC 4.2.1.70
   alpha-D-Ribose 5-phosphate + uracil <=> H2O + Pseudouridine 5-phosphate  (cytosol)
   Genes: (SAG0304_RS110825 and SAG0304_RS117665) or ((WP_001222206.1 or SAG0304_RS114300) and (SAG0304_RS111730 or SAG0304_RS114785) and unknown genes and SAG0304_RS115580 and unknown gene)

Genes: 1154895.3.1885_5.peg, 1154895.3.1883_1.peg, 1154895.3.1884_4.peg, 1154895.3.855_4.peg, 1154895.3.856_1.peg, 1154895.3.446_19.peg, 1154895.3.381_9.peg, 1154895.3.1188_6.peg, 1154895.3.1864_6.peg, 1154895.3.1886_6.peg, 1154895.3.1888_14.peg, 1154895.3.1887_13.peg, SAG0304_RS111615, udk, SAG0304_RS110825, SAG0304_RS117665, WP_001222206.1, SAG0304_RS114300, SAG0304_RS111730, SAG0304_RS114785, SAG0304_RS115580